Lysine degradation in an organism or community that the file does not name
Subsystem of S32_minglc_871_04-11-2021 (andreas-wagner-uzh/community-assembly-2022), a genome-scale metabolic model of an organism or community that the file does not name. It holds 5 reactions.
The model file names no subsystems; reactions are grouped by the subsystem or pathway that their identifiers have in BiGG, VMH, KEGG or MetaCyc, so a group may be only a fragment of its pathway.

1. Butanoyl-CoA:acetoacetate CoA-transferase (R01365)
   btcoa + acac ⇌ but + aacoa  (cytosol)

2. rxn02893 (R04142)
   NADH + CO2 + H+ + 5-Acetamidopentanoate ⇌ H2O + NAD + 2-Oxo-6-acetamidocaproate  (cytosol)

3. L-2-Aminoadipate-6-semialdehyde:NADP+ 6-oxidoreductase (R03103)
   H2O + NADP + Allysine → NADPH + H+ + L-2-Aminoadipate  (cytosol)

4. 2,5-Diaminohexanoate:NAD+ oxidoreductase (deaminating) (R04687)
   H2O + NAD + 2,5-Diaminohexanoate ⇌ NADH + NH3 + H+ + 2-Amino-5-oxohexanoate  (cytosol)

5. L-Lysine:oxygen oxidoreductase(deaminating) (R00447)
   H2O + O2 + L-Lysine → NH3 + H2O2 + 2-Oxo-6-aminocaproate  (cytosol)